Organism: Bos taurus
Category: Metabolite Pathway / Metabolic
Propagated by homology from SMP0037386

Description:
A triglyceride (TG, triacylglycerol, TAG, or triacylglyceride) is an ester derived from glycerol and three fatty acids. Triglycerides are the main constituents of body fat in humans and other animals, as well as vegetable fat. They are also present in the blood to enable the bidirectional transference of adipose fat and blood glucose from the liver, and are a major component of human skin oils (Wikipedia). De novo biosynthesis of triglycerides is also known as the phosphatidic acid pathway, and it is mainly associated with the liver and adipose tissue. All membrane-localized enzymes are coloured dark green in the image. First, dihydroxyacetone phosphate (or glycerone phosphate) from glycolysis is used by the cytosolic enzyme glycerol-3-phosphate dehydrogenase [NAD(+)] to synthesize sn-glycerol 3-phosphate. Second, the mitochondrial outer membrane enzyme glycerol-3-phosphate acyltransferase esterifies an acyl-group to the sn-1 position of sn-glycerol 3-phosphate to form 1-acyl-sn-glycerol 3-phosphate (lysophosphatidic acid or LPA). The next three steps are localized to the endoplasmic reticulum membrane. The enzyme 1-acyl-sn-glycerol-3-phosphate acyltransferase converts LPA into phosphatidic acid (1,2-diacyl-sn-glycerol 3-phosphate) by esterifying an acyl-group to the sn-2 position of the glycerol backbone. Next, magnesium-dependent phosphatidate phosphatase catalyzes the conversion of phosphatidic acid into diacylglycerol. Last, the enzyme diacylglycerol O-acyltransferase synthesizes triacylglycerol from diacylglycerol and a fatty acyl-CoA.

Proteins:
Glycerol-3-phosphate dehydrogenase [NAD(+)], cytoplasmic (GPD1, Q5EA88); Dihydroxyacetone phosphate acyltransferase (GNPAT, A4IF87); Lipin 1 (LPIN1, E1BPE8); Diacylglycerol O-acyltransferase 1 (DGAT1, Q8MK44); 1-acyl-sn-glycerol-3-phosphate acyltransferase alpha (AGPAT1, Q95JH2)

Metabolites:
Anteisoheptadecanoyl-CoA; Anteisotridecanoyl-CoA; Coenzyme A; DG(8:0/a-13:0/0:0); Dihydroxyacetone phosphate; Glycerol 3-phosphate; Hydrogen Ion; LPA(8:0/0:0); NAD; NADH; Octanoyl-CoA; PA(8:0/a-13:0); Phosphate; TG(8:0/a-13:0/a-17:0); Water

Reactions and transport:
1. NADH + Dihydroxyacetone phosphate + Hydrogen Ion => NAD + Glycerol 3-phosphate; catalysed by Glycerol-3-phosphate dehydrogenase [NAD(+)], cytoplasmic (GPD1)
2. Octanoyl-CoA + Glycerol 3-phosphate => Coenzyme A + LPA(8:0/0:0); catalysed by Dihydroxyacetone phosphate acyltransferase (GNPAT)
3. Transport: LPA(8:0/0:0) [Mitochondrial Outer Membrane] => LPA(8:0/0:0) [Endoplasmic Reticulum Membrane]
4. LPA(8:0/0:0) + Anteisotridecanoyl-CoA => Coenzyme A + PA(8:0/a-13:0); catalysed by 1-acyl-sn-glycerol-3-phosphate acyltransferase alpha (AGPAT1)
5. Water + PA(8:0/a-13:0) => DG(8:0/a-13:0/0:0) + Phosphate; catalysed by Lipin 1 (LPIN1)
6. Anteisoheptadecanoyl-CoA + DG(8:0/a-13:0/0:0) => Coenzyme A + TG(8:0/a-13:0/a-17:0); catalysed by Diacylglycerol O-acyltransferase 1 (DGAT1)

Linked pathways:
Glycolysis via Dihydroxyacetone phosphate

References:
PMID 8944226, PMID 16305752, PMID 11860120, PMID 19393038, PMID 11827942, PMID 12077321

Pathway: De Novo Triacylglycerol Biosynthesis TG(8:0/a-13:0/a-17:0) (SMP0110216, PW111259)